metacyc:L-phenylalanine degradation IV (mammalian, via side chain) in Escherichia coli K-12
Subsystem of Escherichia coli str. K-12 substr. MG1655 (brsynth/rpExtractSink), a genome-scale metabolic model of Escherichia coli K-12. It holds 3 reactions and 3 genes.
The model file names no subsystems; reactions are grouped by the subsystem or pathway that their identifiers have in BiGG, VMH, KEGG or MetaCyc, so a group may be only a fragment of its pathway.

reaction | equation | compartment | EC | gene rule | PMID
R5EDA9634 | H2O + O2 + phenylethylamine => NH4(+) + H2O2 + phenylacetaldehyde | periplasmic space | 1.4.3.21, 1.4.3.22, 1.4.3.4, 1.4.3.6 | AMO_ECOLI | -
RB5E8DBD | H2O + phenylacetaldehyde + NAD(+) => 2 H(+) + NADH + phenylacetate | cytoplasm | 1.2.1.39, 1.2.1.5 | FEAB_ECOLI | -
R42F7A6B0 | CoA + ATP + phenylacetate => diphosphate + AMP + phenylacetyl-CoA | cytoplasm | 6.2.1.30 | PAAK_ECOLI | -